# Metabolic pathways - Gekko japonicus (Schlegel's Japanese gecko) (part 13 of 14)
KEGG pathway gja01100
Organism: Gekko japonicus (Schlegel's Japanese gecko) (Eukaryotes > Animals > Reptiles > Squamata)
Derived from the reference map by orthology, which does not show that the pathway is active here.

Further reactions:
  1D-myo-Inositol 3,4,5,6-tetrakisphosphate <=> 1D-myo-Inositol 1,3,4,5,6-pentakisphosphate. ATP + 1D-myo-Inositol 3,4,5,6-tetrakisphosphate <=> ADP + 1D-myo-Inositol 1,3,4,5,6-pentakisphosphate (R03479, EC 2.7.1.134). Catalysed by inositol-1,3,4-trisphosphate 5/6-kinase / inositol-tetrakisphosphate 1-kinase: ITPK1.
  Phylloquinone <=> Vitamin K1 epoxide. Phylloquinone + Oxidized dithiothreitol + H2O <=> Vitamin K1 epoxide + Dithiothreitol (R03511, EC 1.17.4.4). Catalysed by vitamin-K-epoxide reductase (warfarin-sensitive): VKORC1 (107106645), VKORC1L1 (107112507).
  Vitamin K1 epoxide <=> Phylloquinol. Gla protein + Vitamin K1 epoxide + H2O <=> Gla protein precursor + Phylloquinol + CO2 + Oxygen (R05144, EC 4.1.1.90). Catalysed by vitamin K-dependent gamma-carboxylase: GGCX (107120342).
  2-Hydroxyglutarate <=> 2-Oxoglutarate. 2-Hydroxyglutarate + FAD <=> 2-Oxoglutarate + FADH2 (R03534, EC 1.1.99.2). Catalysed by 2-hydroxyglutarate dehydrogenase: L2HGDH (107122496), 107122626.
  Carbamate <=> Carbamoyl phosphate. ATP + Carbamate <=> ADP + Carbamoyl phosphate (R01395, EC 6.3.5.5). Catalysed by carbamoyl-phosphate synthase / aspartate carbamoyltransferase / dihydroorotase: CAD.
  L-Selenocysteine <=> L-Alanine + Hydrogen selenide. L-Selenocysteine + Reduced acceptor <=> Hydrogen selenide + L-Alanine + Acceptor (R03599, EC 4.4.1.16). Catalysed by selenocysteine lyase: SCLY (107123608).
  Hydrogen selenide <=> Selenophosphoric acid. ATP + Hydrogen selenide + H2O <=> AMP + Selenophosphoric acid + Orthophosphate (R03595, EC 2.7.9.3). Catalysed by selenide, water dikinase: 107114300, SEPHS1 (107115510).
  Selenophosphoric acid <=> L-Selenocysteinyl-tRNA(Sec). O-Phosphoseryl-tRNA(Sec) + Selenophosphoric acid + H2O <=> L-Selenocysteinyl-tRNA(Sec) + 2 Orthophosphate (R08224, EC 2.9.1.2). Catalysed by O-phospho-L-seryl-tRNASec:L-selenocysteinyl-tRNA synthase: SEPSECS (107115130).
  Linoleate <=> Phosphatidylcholine. Phosphatidylcholine + H2O <=> 1-Acyl-sn-glycero-3-phosphocholine + Linoleate (R07064, EC 3.1.1.4). Catalysed by secretory phospholipase A2: 107109286, PLA2G12B, 107112450, 107112957, 107115991, PLA2G3, PROCA1, 107122269, PLA2G12A, PLA2G1B; phospholipase B1, membrane-associated: PLB1; cytosolic phospholipase A2: 107106952, PLA2G4F, 107108206, 107108207, 107111822, PLA2G4C, 107119840, 107119841, 107119842, 107119848, PLA2G4A; HRAS-like suppressor 3: 107117060, 107118252, 107118253, 107118257, 107118265, 107118670, 107125958.
  Glutaminyl-tRNA <=> L-Glutamine. ATP + L-Glutamine + tRNA(Gln) <=> AMP + Diphosphate + Glutaminyl-tRNA (R03652, EC 6.1.1.18). Catalysed by glutaminyl-tRNA synthetase: QARS1 (107119600).
  L-Dopachrome <=> 5,6-Dihydroxyindole-2-carboxylate (R03673, EC 5.3.3.12). Catalysed by dopachrome tautomerase: DCT (107116639).
  5,6-Dihydroxyindole-2-carboxylate <=> 5,6-Indolequinone-2-carboxylic acid. 2 5,6-Dihydroxyindole-2-carboxylate + Oxygen <=> 2 5,6-Indolequinone-2-carboxylic acid + 2 H2O (R08965, EC 1.14.18.-). Catalysed by tyrosinase-related protein 1: TYRP1 (107106637).
  5,6-Dihydroxyindole <=> Indole-5,6-quinone. 2 5,6-Dihydroxyindole + Oxygen <=> 2 Indole-5,6-quinone + 2 H2O (R04884, EC 1.14.18.1). Catalysed by tyrosinase: TYR.
  2-Dehydro-3-deoxy-L-fuconate <=> L-Fuconate. L-Fuconate <=> 2-Dehydro-3-deoxy-L-fuconate + H2O (R03688, EC 4.2.1.68). Catalysed by L-fuconate dehydratase: ENOSF1 (107122368).
  Aminoacetone <=> Methylglyoxal. Aminoacetone + H2O + Oxygen <=> Methylglyoxal + Ammonia + Hydrogen peroxide (R02529, EC 1.4.3.21, 1.4.3.4). Catalysed by monoamine oxidase: 107109214, 107109217; primary-amine oxidase: 107118705, 107124965, 107125068.
  Linoleoyl-CoA <=> gamma-Linolenoyl-CoA. Linoleoyl-CoA + 2 Ferrocytochrome b5 + Oxygen + 2 H+ <=> gamma-Linolenoyl-CoA + 2 Ferricytochrome b5 + 2 H2O (R03814, EC 1.14.19.3). Catalysed by acyl-CoA 6-desaturase (Delta-6 desaturase): FADS2 (107108854).
  Phylloquinone <=> Phylloquinol. Phylloquinone + NADH + H+ <=> Phylloquinol + NAD+ (R03816, EC 1.6.5.2). Catalysed by NAD(P)H dehydrogenase (quinone): NQO1.
  Tryparedoxin <=> Tryparedoxin disulfide. 2'-Deoxyribonucleoside diphosphate + Tryparedoxin disulfide + H2O <=> Ribonucleoside diphosphate + Tryparedoxin (R08363, EC 1.17.4.1). Catalysed by ribonucleoside-diphosphate reductase subunit M1: RRM1; ribonucleoside-diphosphate reductase subunit M2: RRM2, RRM2B.
  Protein lysine <=> Protein N6-methyl-L-lysine. Protein lysine + S-Adenosyl-L-methionine <=> Protein N6-methyl-L-lysine + S-Adenosyl-L-homocysteine (R03875, EC 2.1.1.354, 2.1.1.355, 2.1.1.356, 2.1.1.357, 2.1.1.359, 2.1.1.360, 2.1.1.361, 2.1.1.364, 2.1.1.367, 2.1.1.370, 2.1.1.371, 2.1.1.60). Catalysed by [histone H3]-lysine9 N-methyltransferase (ecotropic virus integration site 1 protein): MECOM (107125967); [histone H3]-lysine4 N-trimethyltransferase ASH1L: ASH1L (107119617); [histone H3]-lysine4 N-trimethyltransferase MLL1: KMT2A (107112539); [histone H3]-lysine4 N-trimethyltransferase MLL2: KMT2D (107105838); [histone H3]-lysine4 N-trimethyltransferase MLL3: 107123156, KMT2C (107123162); [histone H3]-lysine4 N-trimethyltransferase MLL5: KMT2E (107113725); [histone H3]-lysine9 N-trimethyltransferase SUV39H: SUV39H1 (107112843); [histone H3]-lysine9 N-trimethyltransferase EHMT: EHMT2 (107105480), EHMT1 (107118801); [histone H3]-lysine4 N-trimethyltransferase SETD1: SETD1A (107106655), SETD1B (107115893); [histone H3]-lysine36 N-trimethyltransferase: SETD2 (107120098); [histone H3]-lysine36 N-dimethyltransferase NSD2: NSD2 (107121904); [histone H3]-lysine4 N-dimethyltransferase / [histone H3]-lysine27 N-dimethyltransferase: NSD3 (107112988); [histone H3]-lysine4/36 N-trimethyltransferase SMYD: SMYD1 (107105569), 107106688, SMYD3 (107108065), SMYD2 (107121665); [histone H3]-lysine79 N-trimethyltransferase: DOT1L (107122041); [histone H4]-lysine20 N-methyltransferase SETD8: KMT5A (107117211); [histone H3]-lysine27 N-trimethyltransferase EZH2: EZH2 (107119624); [histone H3]-lysine4 N-methyltransferase: SETD7 (107110772); [histone H3]-lysine9 N-trimethyltransferase PRDM2: PRDM2 (107106223); [histone H3]-lysine36 N-dimethyltransferase SETMAR: 107121138; [histone H3]-lysine4 N-trimethyltransferase MLL4: KMT2B (107108169), 107109138; [histone H3]-lysine36 N-dimethyltransferase NSD1: NSD1 (107111562); [histone H3]-lysine27 N-trimethyltransferase EZH1: EZH1 (107123351); [histone H3]-lysine9 N-trimethyltransferase SETDB2: SETDB2 (107113385), 107119301, 107119302; calmodulin-lysine N-methyltransferase: 107119512, 107119521; [histone H4]-lysine20 N-methyltransferase PRDM6: PRDM6 (107114655); [histone H3]-lysine9 N-methyltransferase: PRDM16 (107110332).
  Protein N6-methyl-L-lysine <=> Protein N6,N6-dimethyl-L-lysine. S-Adenosyl-L-methionine + Protein N6-methyl-L-lysine <=> S-Adenosyl-L-homocysteine + Protein N6,N6-dimethyl-L-lysine (R04866, EC 2.1.1.354, 2.1.1.355, 2.1.1.356, 2.1.1.357, 2.1.1.359, 2.1.1.360, 2.1.1.362, 2.1.1.370, 2.1.1.371, 2.1.1.60). Catalysed by [histone H3]-lysine4 N-trimethyltransferase ASH1L: ASH1L; [histone H3]-lysine4 N-trimethyltransferase MLL1: KMT2A; [histone H3]-lysine4 N-trimethyltransferase MLL2: KMT2D; [histone H3]-lysine4 N-trimethyltransferase MLL3: 107123156, KMT2C; [histone H3]-lysine4 N-trimethyltransferase MLL5: KMT2E; [histone H3]-lysine9 N-trimethyltransferase SUV39H: SUV39H1; [histone H3]-lysine9 N-trimethyltransferase EHMT: EHMT2, EHMT1; [histone H3]-lysine4 N-trimethyltransferase SETD1: SETD1A, SETD1B; [histone H3]-lysine36 N-trimethyltransferase: SETD2; [histone H3]-lysine36 N-dimethyltransferase NSD2: NSD2; [histone H3]-lysine4 N-dimethyltransferase / [histone H3]-lysine27 N-dimethyltransferase: NSD3; [histone H3]-lysine4/36 N-trimethyltransferase SMYD: SMYD1, 107106688, SMYD3, SMYD2; [histone H3]-lysine79 N-trimethyltransferase: DOT1L; [histone H4]-N-methyl-L-lysine20 N-methyltransferase: KMT5C (107118429), KMT5B (107119069); [histone H3]-lysine27 N-trimethyltransferase EZH2: EZH2; [histone H3]-lysine9 N-trimethyltransferase PRDM2: PRDM2; [histone H3]-lysine36 N-dimethyltransferase SETMAR: 107121138; [histone H3]-lysine4 N-trimethyltransferase MLL4: KMT2B, 107109138; [histone H3]-lysine36 N-dimethyltransferase NSD1: NSD1; [histone H3]-lysine27 N-trimethyltransferase EZH1: EZH1; [histone H3]-lysine9 N-trimethyltransferase SETDB2: SETDB2, 107119301, 107119302; calmodulin-lysine N-methyltransferase: 107119512, 107119521.
  Protein N6,N6-dimethyl-L-lysine <=> Protein N6,N6,N6-trimethyl-L-lysine. S-Adenosyl-L-methionine + Protein N6,N6-dimethyl-L-lysine <=> S-Adenosyl-L-homocysteine + Protein N6,N6,N6-trimethyl-L-lysine (R04867, EC 2.1.1.354, 2.1.1.355, 2.1.1.356, 2.1.1.359, 2.1.1.360, 2.1.1.366, 2.1.1.60). Catalysed by [histone H3]-lysine4 N-trimethyltransferase ASH1L: ASH1L; [histone H3]-lysine4 N-trimethyltransferase MLL1: KMT2A; [histone H3]-lysine4 N-trimethyltransferase MLL2: KMT2D; [histone H3]-lysine4 N-trimethyltransferase MLL3: 107123156, KMT2C; [histone H3]-lysine4 N-trimethyltransferase MLL5: KMT2E; [histone H3]-lysine9 N-trimethyltransferase SUV39H: SUV39H1; [histone H3]-lysine9 N-trimethyltransferase EHMT: EHMT2, EHMT1; [histone H3]-N6,N6-dimethyl-lysine9 N-methyltransferase: SETDB1 (107121584); [histone H3]-lysine4 N-trimethyltransferase SETD1: SETD1A, SETD1B; [histone H3]-lysine36 N-trimethyltransferase: SETD2; [histone H3]-lysine36 N-dimethyltransferase NSD2: NSD2; [histone H3]-lysine4 N-dimethyltransferase / [histone H3]-lysine27 N-dimethyltransferase: NSD3; [histone H3]-lysine4/36 N-trimethyltransferase SMYD: SMYD1, 107106688, SMYD3, SMYD2; [histone H3]-lysine79 N-trimethyltransferase: DOT1L; [histone H3]-lysine27 N-trimethyltransferase EZH2: EZH2; [histone H3]-lysine9 N-trimethyltransferase PRDM2: PRDM2; [histone H3]-lysine4 N-trimethyltransferase MLL4: KMT2B, 107109138; [histone H3]-lysine36 N-dimethyltransferase NSD1: NSD1; [histone H3]-lysine27 N-trimethyltransferase EZH1: EZH1; [histone H3]-lysine9 N-trimethyltransferase SETDB2: SETDB2, 107119301, 107119302; calmodulin-lysine N-methyltransferase: 107119512, 107119521.
  Glutaminyl-tRNA <=> L-Glutamyl-tRNA(Gln). Glutaminyl-tRNA + L-Glutamate + Orthophosphate + ADP <=> L-Glutamyl-tRNA(Gln) + L-Glutamine + ATP + H2O (R03905, EC 6.3.5.7). Catalysed by aspartyl-tRNA(Asn)/glutamyl-tRNA(Gln) amidotransferase subunit A: QRSL1 (107120665); aspartyl-tRNA(Asn)/glutamyl-tRNA(Gln) amidotransferase subunit B: GATB (107108578); aspartyl-tRNA(Asn)/glutamyl-tRNA(Gln) amidotransferase subunit C: GATC (107126080).
  Chondroitin <=> Dermatan (R04104, EC 5.1.3.19). Catalysed by chondroitin-glucuronate 5-epimerase: DSEL (107108373), DSE (107108606).
  3-Hydroxyisovaleryl-CoA <=> 3-Methylcrotonyl-CoA. 3-Hydroxyisovaleryl-CoA <=> 3-Methylcrotonyl-CoA + H2O (R04137, EC 4.2.1.17). Catalysed by enoyl-CoA hydratase: ECHS1; enoyl-CoA hydratase / 3-hydroxyacyl-CoA dehydrogenase / 3,2-trans-enoyl-CoA isomerase: EHHADH; enoyl-CoA hydratase / long-chain 3-hydroxyacyl-CoA dehydrogenase: HADHA.
  2-Acyl-1-alkyl-sn-glycero-3-phosphate <=> 1-Alkyl-2-acylglycerol. 2-Acyl-1-alkyl-sn-glycero-3-phosphate + H2O <=> 1-Alkyl-2-acylglycerol + Orthophosphate (R04162, EC 3.1.3.4). Catalysed by phospholipid phosphatase: 107116100, PLPP1, PLPP2, PLPP3.
  Globoside <=> alpha-D-Galactosyl-(1->4)-beta-D-galactosyl-(1->4)-beta-D-glucosyl-(1<->1)-ceramide. alpha-D-Galactosyl-(1->4)-beta-D-galactosyl-(1->4)-beta-D-glucosyl-(1<->1)-ceramide + N-Acetyl-D-galactosamine <=> Globoside + H2O (R04184, EC 3.2.1.52). Catalysed by hexosaminidase: HEXB, HEXA.
  alpha-D-Galactosyl-(1->4)-beta-D-galactosyl-(1->4)-beta-D-glucosyl-(1<->1)-ceramide <=> Lactosylceramide. alpha-D-Galactosyl-(1->4)-beta-D-galactosyl-(1->4)-beta-D-glucosyl-(1<->1)-ceramide + H2O <=> D-Galactose + Lactosylceramide (R03618, EC 3.2.1.22). Catalysed by alpha-galactosidase: GLA.
  (2S,3S)-3-Hydroxy-2-methylbutanoyl-CoA <=> 2-Methylacetoacetyl-CoA. (2S,3S)-3-Hydroxy-2-methylbutanoyl-CoA + NAD+ <=> 2-Methylacetoacetyl-CoA + NADH + H+ (R04203, EC 1.1.1.178, 1.1.1.35). Catalysed by 3-hydroxyacyl-CoA dehydrogenase: HADH; enoyl-CoA hydratase / 3-hydroxyacyl-CoA dehydrogenase / 3,2-trans-enoyl-CoA isomerase: EHHADH; 3-hydroxyacyl-CoA dehydrogenase / 3-hydroxy-2-methylbutyryl-CoA dehydrogenase: HSD17B10 (107117365).
  (2S,3S)-3-Hydroxy-2-methylbutanoyl-CoA <=> 2-Methylbut-2-enoyl-CoA. (2S,3S)-3-Hydroxy-2-methylbutanoyl-CoA <=> 2-Methylbut-2-enoyl-CoA + H2O (R04204, EC 4.2.1.17). Catalysed by enoyl-CoA hydratase: ECHS1; enoyl-CoA hydratase / 3-hydroxyacyl-CoA dehydrogenase / 3,2-trans-enoyl-CoA isomerase: EHHADH; enoyl-CoA hydratase / long-chain 3-hydroxyacyl-CoA dehydrogenase: HADHA.
  2-Methylbut-2-enoyl-CoA <=> (S)-2-Methylbutanoyl-CoA. (S)-2-Methylbutanoyl-CoA + Acceptor <=> 2-Methylbut-2-enoyl-CoA + Reduced acceptor (R03172, EC 1.3.8.1, 1.3.8.5, 1.3.8.7). Catalysed by butyryl-CoA dehydrogenase: ACADS; acyl-CoA dehydrogenase: ACADM; short-chain 2-methylacyl-CoA dehydrogenase: ACADSB.
  2-Aminoethylphosphonate <=> CMP-2-aminoethylphosphonate. CTP + 2-Aminoethylphosphonate <=> Diphosphate + CMP-2-aminoethylphosphonate (R04247, EC 2.7.7.14). Catalysed by ethanolamine-phosphate cytidylyltransferase: PCYT2.
  CMP-2-aminoethylphosphonate <=> Diacylglyceryl-2-aminoethylphosphonate. CMP-2-aminoethylphosphonate + 1,2-Diacyl-sn-glycerol <=> CMP + Diacylglyceryl-2-aminoethylphosphonate (R04920, EC 2.7.8.1). Catalysed by ethanolaminephosphotransferase: SELENOI, 107122361; choline/ethanolamine phosphotransferase: CEPT1.
  trans-3-Hydroxy-L-proline <=> 1-Pyrroline-2-carboxylate. trans-3-Hydroxy-L-proline <=> 1-Pyrroline-2-carboxylate + H2O (R04374, EC 4.2.1.77). Catalysed by trans-L-3-hydroxyproline dehydratase: L3HYPDH (107120397).
  1-(1-Alkenyl)-sn-glycero-3-phosphoethanolamine <=> O-1-Alk-1-enyl-2-acyl-sn-glycero-3-phosphoethanolamine. Acyl-CoA + 1-(1-Alkenyl)-sn-glycero-3-phosphoethanolamine <=> CoA + O-1-Alk-1-enyl-2-acyl-sn-glycero-3-phosphoethanolamine (R04413, EC 2.3.1.121). Catalysed by lysophospholipid acyltransferase: LPCAT4.
  O-1-Alk-1-enyl-2-acyl-sn-glycero-3-phosphoethanolamine <=> 1-Alkyl-2-acylglycerophosphoethanolamine. 1-Alkyl-2-acylglycerophosphoethanolamine + 2 Ferrocytochrome b5 + Oxygen + 2 H+ <=> O-1-Alk-1-enyl-2-acyl-sn-glycero-3-phosphoethanolamine + 2 Ferricytochrome b5 + 2 H2O (R04571, EC 1.14.19.77). Catalysed by plasmanylethanolamine desaturase: 107107785.
  O-1-Alk-1-enyl-2-acyl-sn-glycero-3-phosphoethanolamine <=> 1-Alkenyl-2-acylglycerol. O-1-Alk-1-enyl-2-acyl-sn-glycero-3-phosphoethanolamine + CMP <=> 1-Alkenyl-2-acylglycerol + CDP-ethanolamine (R07384, EC 2.7.8.1). Catalysed by ethanolaminephosphotransferase: SELENOI, 107122361; choline/ethanolamine phosphotransferase: CEPT1.
  O-1-Alk-1-enyl-2-acyl-sn-glycero-3-phosphoethanolamine <=> 2-Acyl-1-(1-alkenyl)-sn-glycero-3-phosphate. O-1-Alk-1-enyl-2-acyl-sn-glycero-3-phosphoethanolamine + H2O <=> 2-Acyl-1-(1-alkenyl)-sn-glycero-3-phosphate + Ethanolamine (R07385, EC 3.1.4.4). Catalysed by phospholipase D1/2: PLD1, PLD2; phospholipase D3/4: PLD3, 107111239.
  Phosphatidylinositol-3,4,5-trisphosphate <=> 1-Phosphatidyl-D-myo-inositol 4,5-bisphosphate. Phosphatidylinositol-3,4,5-trisphosphate + H2O <=> 1-Phosphatidyl-D-myo-inositol 4,5-bisphosphate + Orthophosphate (R04513, EC 3.1.3.67). Catalysed by phosphatidylinositol-3,4,5-trisphosphate 3-phosphatase and dual-specificity protein phosphatase PTEN: PTEN, 107121111.
  Phosphatidylinositol-3,4,5-trisphosphate <=> 1-Phosphatidyl-D-myo-inositol 4,5-bisphosphate. ATP + 1-Phosphatidyl-D-myo-inositol 4,5-bisphosphate <=> ADP + Phosphatidylinositol-3,4,5-trisphosphate (R04545, EC 2.7.1.153). Catalysed by phosphatidylinositol-4,5-bisphosphate 3-kinase catalytic subunit alpha/beta/delta: PIK3CD (107107376), PIK3CB (107110507), PIK3CA (107110982), 107118085; phosphatidylinositol-4,5-bisphosphate 3-kinase catalytic subunit gamma: PIK3CG (107108982).
  D-Galactosyl-N-acetyl-D-galactosaminyl-(N-acetylneuraminyl)-D-galactosyl-D-glucosylceramide <=> N-Acetyl-D-galactosaminyl-(N-acetylneuraminyl)-D-galactosyl-D-glucosylceramide. D-Galactosyl-N-acetyl-D-galactosaminyl-(N-acetylneuraminyl)-D-galactosyl-D-glucosylceramide + H2O <=> N-Acetyl-D-galactosaminyl-(N-acetylneuraminyl)-D-galactosyl-D-glucosylceramide + D-Galactose (R04633, EC 3.2.1.23). Catalysed by beta-galactosidase: GLB1.
  N-Acetyl-D-galactosaminyl-(N-acetylneuraminyl)-D-galactosyl-D-glucosylceramide <=> GM3. N-Acetyl-D-galactosaminyl-(N-acetylneuraminyl)-D-galactosyl-D-glucosylceramide + H2O <=> GM3 + N-Acetyl-D-galactosamine (R04586, EC 3.2.1.52). Catalysed by hexosaminidase: HEXB, HEXA.
  GM3 <=> Lactosylceramide. Lactosylceramide + N-Acetylneuraminate <=> GM3 + H2O (R03491, EC 3.2.1.18). Catalysed by sialidase-1: NEU1; sialidase-2/3/4: NEU3, 107113677, 107113678, 107114333, NEU4, 107125362.
  17alpha,21-Dihydroxy-5beta-pregnane-3,11,20-trione <=> Cortisone. 17alpha,21-Dihydroxy-5beta-pregnane-3,11,20-trione + NADP+ <=> Cortisone + NADPH + H+ (R02893, EC 1.3.1.3). Catalysed by 3-oxo-5-beta-steroid 4-dehydrogenase: AKR1D1.
  Dihydrocortisol <=> Cortisol. Dihydrocortisol + NADP+ <=> Cortisol + NADPH + H+ (R02841, EC 1.3.1.3). Catalysed by 3-oxo-5-beta-steroid 4-dehydrogenase: AKR1D1.
  21-Deoxycortisol <=> 11beta-Hydroxyprogesterone. 21-Deoxycortisol + [Oxidized NADPH---hemoprotein reductase] + H2O <=> 11beta-Hydroxyprogesterone + [Reduced NADPH---hemoprotein reductase] + Oxygen (R04852, EC 1.14.14.19). Catalysed by steroid 17alpha-monooxygenase / 17alpha-hydroxyprogesterone deacetylase: 107117909.
  5-Hydroxyindoleacetaldehyde <=> 5-Hydroxyindoleacetate. 5-Hydroxyindoleacetaldehyde + NAD+ + H2O <=> 5-Hydroxyindoleacetate + H+ + NADH (R04903, EC 1.2.1.3). Catalysed by aldehyde dehydrogenase (NAD+): ALDH3A2, ALDH2, ALDH16A1; aldehyde dehydrogenase family 9 member A1: 107106980, ALDH9A1; aldehyde dehydrogenase family 7 member A1: ALDH7A1.
  5-Hydroxyindoleacetaldehyde <=> 5-Hydroxyindoleacetate. 5-Hydroxyindoleacetaldehyde + Oxygen + H2O <=> 5-Hydroxyindoleacetate + Hydrogen peroxide (R04904, EC 1.2.3.1). Catalysed by aldehyde oxidase: AOX1, 107113599, 107113600, 107117016.
  5-Hydroxykynurenamine <=> 4,6-Dihydroxyquinoline. 5-Hydroxykynurenamine + H2O + Oxygen <=> 4,6-Dihydroxyquinoline + Ammonia + Hydrogen peroxide + H2O (R04908, EC 1.4.3.4). Catalysed by monoamine oxidase: 107109214, 107109217.
  5-Hydroxykynurenamine <=> 5-Hydroxykynurenine. 5-Hydroxykynurenamine + CO2 <=> 5-Hydroxykynurenine (R04909, EC 4.1.1.28). Catalysed by aromatic-L-amino-acid/L-tryptophan decarboxylase: DDC.
  Se-Methyl-L-selenocysteine <=> Methaneselenol. Se-Methyl-L-selenocysteine + H2O <=> Pyruvate + Ammonia + Methaneselenol (R09366, EC 4.4.1.1, 4.4.1.13). Catalysed by kynurenine---oxoglutarate transaminase / cysteine-S-conjugate beta-lyase / glutamine---phenylpyruvate transaminase: KYAT1, KYAT3; cystathionine gamma-lyase: CTH.
  L-Selenocystathionine <=> Selenohomocysteine. L-Selenocystathionine + H2O <=> Selenohomocysteine + Ammonia + Pyruvate (R04941, EC 4.4.1.13). Catalysed by kynurenine---oxoglutarate transaminase / cysteine-S-conjugate beta-lyase / glutamine---phenylpyruvate transaminase: KYAT1, KYAT3.
  Selenohomocysteine <=> L-Selenomethionine. Selenohomocysteine + 5-Methyltetrahydropteroyltri-L-glutamate <=> L-Selenomethionine + Tetrahydropteroyltri-L-glutamate (R09365, EC 2.1.1.13). Catalysed by 5-methyltetrahydrofolate--homocysteine methyltransferase: MTR.
  L-Selenomethionine <=> Methaneselenol. L-Selenomethionine + H2O <=> Methaneselenol + Ammonia + 2-Oxobutanoate (R04770, EC 4.4.1.1). Catalysed by cystathionine gamma-lyase: CTH.
  L-Selenomethionine <=> Selenomethionyl-tRNA(Met). ATP + L-Selenomethionine + tRNA(Met) <=> AMP + Diphosphate + Selenomethionyl-tRNA(Met) (R04773, EC 6.1.1.10). Catalysed by methionyl-tRNA synthetase: MARS2 (107106063), MARS1 (107118954).
  D-Urobilinogen <=> Bilirubin beta-diglucuronide. Bilirubin beta-diglucuronide + 2 H2O + 3 Reduced acceptor <=> D-Urobilinogen + 2 D-Glucuronate + 3 Acceptor (R04979, EC 3.2.1.31). Catalysed by beta-glucuronidase: GUSB.
  GA1 <=> GA2. GA1 + H2O <=> GA2 + D-Galactose (R05112, EC 3.2.1.23). Catalysed by beta-galactosidase: GLB1.
  GA2 <=> Lactosylceramide. GA2 + H2O <=> Lactosylceramide + N-Acetyl-D-galactosamine (R03492, EC 3.2.1.52). Catalysed by hexosaminidase: HEXB, HEXA.
  trans-3-Chloroacrylic acid <=> trans-3-Chloroallyl aldehyde. trans-3-Chloroallyl aldehyde + H2O <=> trans-3-Chloroacrylic acid + 2 H+ (R05237, EC 1.2.1.3). Catalysed by aldehyde dehydrogenase (NAD+): ALDH3A2, ALDH2, ALDH16A1.
  trans-3-Chloroallyl aldehyde <=> trans-3-Chloro-2-propene-1-ol. trans-3-Chloro-2-propene-1-ol + NAD+ <=> trans-3-Chloroallyl aldehyde + NADH + H+ (R05233, EC 1.1.1.1). Catalysed by S-(hydroxymethyl)glutathione dehydrogenase / alcohol dehydrogenase: 107114471.
  cis-3-Chloroacrylic acid <=> cis-3-Chloroallyl aldehyde. cis-3-Chloroallyl aldehyde + H2O <=> cis-3-Chloroacrylic acid + 2 H+ (R05238, EC 1.2.1.3). Catalysed by aldehyde dehydrogenase (NAD+): ALDH3A2, ALDH2, ALDH16A1.
  cis-3-Chloroallyl aldehyde <=> cis-3-Chloro-2-propene-1-ol. cis-3-Chloro-2-propene-1-ol + NAD+ <=> cis-3-Chloroallyl aldehyde + NADH + H+ (R05234, EC 1.1.1.1). Catalysed by S-(hydroxymethyl)glutathione dehydrogenase / alcohol dehydrogenase: 107114471.
  Chloroacetic acid <=> Chloroacetaldehyde. Chloroacetaldehyde + NAD+ + H2O <=> Chloroacetic acid + NADH + H+ (R05286, EC 1.2.1.3). Catalysed by aldehyde dehydrogenase (NAD+): ALDH3A2, ALDH2, ALDH16A1.
  Reduced riboflavin <=> Riboflavin. Reduced riboflavin + NADP+ <=> Riboflavin + NADPH + H+ (R05707, EC 1.5.1.30). Catalysed by biliverdin reductase / flavin reductase: BLVRB.
  1-Phosphatidyl-1D-myo-inositol 3,5-bisphosphate <=> 1-Phosphatidyl-1D-myo-inositol 3-phosphate. ATP + 1-Phosphatidyl-1D-myo-inositol 3-phosphate <=> ADP + 1-Phosphatidyl-1D-myo-inositol 3,5-bisphosphate (R05802, EC 2.7.1.150). Catalysed by 1-phosphatidylinositol-3-phosphate 5-kinase: PIKFYVE (107105889).
  Sialyl-Tn antigen <=> Tn antigen. CMP-N-acetylneuraminate + Tn antigen <=> CMP + Sialyl-Tn antigen (R05911, EC 2.4.3.3). Catalysed by alpha-N-acetylgalactosaminide alpha-2,6-sialyltransferase (sialyltransferase 7A): ST6GALNAC1.
  GT1aalpha <=> GD1a. CMP-N-acetylneuraminate + GD1a <=> CMP + GT1aalpha (R05945). Catalysed by N-acetylgalactosaminide alpha-2,6-sialyltransferase (sialyltransferase 7F): ST6GALNAC6 (107105778).
  GQ1balpha <=> GT1b. CMP-N-acetylneuraminate + GT1b <=> CMP + GQ1balpha (R05951). Catalysed by N-acetylgalactosaminide alpha-2,6-sialyltransferase (sialyltransferase 7F): ST6GALNAC6.
  GD1a <=> GM1b. CMP-N-acetylneuraminate + GM1b <=> CMP + GD1a (R05959, EC 2.4.3.7). Catalysed by N-acetylgalactosaminide alpha-2,6-sialyltransferase (sialyltransferase 7C): ST6GALNAC3; N-acetylgalactosaminide alpha-2,6-sialyltransferase (sialyltransferase 7D): ST6GALNAC4; N-acetylgalactosaminide alpha-2,6-sialyltransferase (sialyltransferase 7E): ST6GALNAC5 (107113032); N-acetylgalactosaminide alpha-2,6-sialyltransferase (sialyltransferase 7F): ST6GALNAC6.
  Forssman antigen <=> Globoside. UDP-N-acetyl-D-galactosamine + Globoside <=> UDP + Forssman antigen (R05965, EC 2.4.1.88). Catalysed by globoside alpha-N-acetylgalactosaminyltransferase: GBGT1.
  Forssman antigen <=> Globoside. H2O + Forssman antigen <=> N-Acetyl-D-galactosamine + Globoside (R05966, EC 3.2.1.49). Catalysed by alpha-N-acetylgalactosaminidase: 107109285, NAGA (107124086).
  Globo-H <=> Galactosylgloboside. GDP-L-fucose + Galactosylgloboside <=> GDP + Globo-H (R05968, EC 2.4.1.69). Catalysed by galactoside 2-L-fucosyltransferase 1/2: FUT2.
  Sialyl-3-paragloboside <=> IV3NeuAc,III3Fuc-nLc4Cer. GDP-L-fucose + Sialyl-3-paragloboside <=> GDP + IV3NeuAc,III3Fuc-nLc4Cer (R06075, EC 2.4.1.65, 2.4.1.-). Catalysed by galactoside 3(4)-fucosyltransferase 3: 107123994; galactoside alpha-1,3-fucosyltransferase 4: FUT4; galactoside alpha-1,3-fucosyltransferase 7: FUT7 (107123269).
  Fuc-Lc4Cer <=> Lc4Cer. GDP-L-fucose + Lc4Cer <=> GDP + Fuc-Lc4Cer (R06155, EC 2.4.1.65). Catalysed by galactoside 3(4)-fucosyltransferase 3: 107123994.
  Type IA glycolipid <=> ALeb glycolipid. GDP-L-fucose + Type IA glycolipid <=> GDP + ALeb glycolipid (R06162, EC 2.4.1.65). Catalysed by galactoside 3(4)-fucosyltransferase 3: 107123994.
  Type IA glycolipid <=> IV2Fuc-Lc4Cer. UDP-N-acetyl-D-galactosamine + IV2Fuc-Lc4Cer <=> UDP + Type IA glycolipid (R06167, EC 2.4.1.40). Catalysed by histo-blood group ABO system transferase: ABO, 107125123.
  L-Allothreonine <=> Glycine. L-Allothreonine <=> Glycine + Acetaldehyde (R06171, EC 4.1.2.48). Catalysed by threonine aldolase: 107115318.
  Type II A antigen <=> IV2Fuc-nLc4Cer. UDP-N-acetyl-D-galactosamine + IV2Fuc-nLc4Cer <=> UDP + Type II A antigen (R06187, EC 2.4.1.40). Catalysed by histo-blood group ABO system transferase: ABO, 107125123.
  Gal-TypeIIA glycolipid <=> Type IIIH glycolipid. GDP-L-fucose + Gal-TypeIIA glycolipid <=> GDP + Type IIIH glycolipid (R06031, EC 2.4.1.69). Catalysed by galactoside 2-L-fucosyltransferase 1/2: FUT2.
  Type IIIH glycolipid <=> Type IIIA glycolipid. UDP-N-acetyl-D-galactosamine + Type IIIH glycolipid <=> UDP + Type IIIA glycolipid (R06197, EC 2.4.1.40). Catalysed by histo-blood group ABO system transferase: ABO, 107125123.
  20-HETE <=> Arachidonate. Arachidonate + [Reduced NADPH---hemoprotein reductase] + Oxygen <=> 20-HETE + [Oxidized NADPH---hemoprotein reductase] + H2O (R07041, EC 1.14.14.80). Catalysed by long-chain fatty acid omega-monooxygenase: 107123074.
  11H-14,15-EETA <=> 15(S)-HPETE. 15(S)-HPETE <=> 11H-14,15-EETA (R07043, EC 1.14.14.1). Catalysed by cytochrome P450 family 2 subfamily J: 107111277, 107114997.
  15(S)-HPETE <=> (15S)-15-Hydroxy-5,8,11-cis-13-trans-eicosatetraenoate. 2 Glutathione + 15(S)-HPETE <=> Glutathione disulfide + (15S)-15-Hydroxy-5,8,11-cis-13-trans-eicosatetraenoate + H2O (R07035, EC 1.11.1.12). Catalysed by phospholipid-hydroperoxide glutathione peroxidase: GPX4.
  15(S)-HPETE <=> 15H-11,12-EETA (R07042, EC 1.14.14.1). Catalysed by cytochrome P450 family 2 subfamily J: 107111277, 107114997.
  15H-11,12-EETA <=> 11,12,15-THETA. 15H-11,12-EETA + H2O <=> 11,12,15-THETA (R07044, EC 1.14.14.1). Catalysed by cytochrome P450 family 2 subfamily J: 107111277, 107114997.
  11H-14,15-EETA <=> 11,14,15-THETA. 11H-14,15-EETA + H2O <=> 11,14,15-THETA (R07045, EC 1.14.14.1). Catalysed by cytochrome P450 family 2 subfamily J: 107111277, 107114997.
  19(S)-HETE <=> Arachidonate. Arachidonate + [Reduced NADPH---hemoprotein reductase] + Oxygen <=> 19(S)-HETE + [Oxidized NADPH---hemoprotein reductase] + H2O (R07046, EC 1.14.14.1, 1.14.14.80). Catalysed by cytochrome P450 family 2 subfamily J: 107111277, 107114997; long-chain fatty acid omega-monooxygenase: 107123074.
  9(10)-EpOME <=> Linoleate. Linoleate + Oxygen + NADPH + H+ <=> 9(10)-EpOME + NADP+ + H2O (R07055, EC 1.14.14.1). Catalysed by cytochrome P450 family 2 subfamily J: 107111277, 107114997; cytochrome P450 family 3 subfamily A: 107117318, 107117320, 107123864, 107125821.
  12(13)-EpOME <=> Linoleate. Linoleate + Oxygen + NADPH + H+ <=> 12(13)-EpOME + NADP+ + H2O (R07056, EC 1.14.14.1). Catalysed by cytochrome P450 family 2 subfamily J: 107111277, 107114997; cytochrome P450 family 3 subfamily A: 107117318, 107117320, 107123864, 107125821.
  1-(1-Alkenyl)-sn-glycero-3-phosphoethanolamine <=> O-1-Alk-1-enyl-2-acyl-sn-glycero-3-phosphoethanolamine. O-1-Alk-1-enyl-2-acyl-sn-glycero-3-phosphoethanolamine + H2O <=> 1-(1-Alkenyl)-sn-glycero-3-phosphoethanolamine + Carboxylate (R07379, EC 3.1.1.4). Catalysed by secretory phospholipase A2: 107109286, PLA2G12B, 107112450, 107112957, 107115991, PLA2G3, PROCA1, 107122269, PLA2G12A, PLA2G1B; phospholipase B1, membrane-associated: PLB1; cytosolic phospholipase A2: 107106952, PLA2G4F, 107108206, 107108207, 107111822, PLA2G4C, 107119840, 107119841, 107119842, 107119848, PLA2G4A; HRAS-like suppressor 3: 107117060, 107118252, 107118253, 107118257, 107118265, 107118670, 107125958.
  1-(1-Alkenyl)-sn-glycero-3-phosphoethanolamine <=> 1-(1-Alkenyl)-sn-glycerol. 1-(1-Alkenyl)-sn-glycero-3-phosphoethanolamine + H2O <=> 1-(1-Alkenyl)-sn-glycerol + Ethanolamine phosphate (R07380, EC 3.1.4.-). Catalysed by ectonucleotide pyrophosphatase/phosphodiesterase family member 6: ENPP6 (107115653).
